One subsystem of AGORA2 Helicobacter pylori CPY1124, a genome-scale metabolic model of Helicobacter pylori CPY1124, version 2.01: 3 reactions and 7 genes.
Reactions are grouped by the subsystem they have in other AGORA2 strains.

1. Superoxide Dismutase, EC 1.15.1.1
   2 proton + 2 superoxide → Hydrogen peroxide + O2  (cytoplasm)
   Genes: AYS42_RS02680
   KEGG R00275; MetaNetX MNXR104498

2. hydrogen peroxide reductase (thioredoxin), EC 1.11.1.7
   Hydrogen peroxide + Reduced thioredoxin → 2 Water + Oxidized thioredoxin  (cytoplasm)
   Genes: AYS42_RS04575 or AYS42_RS07100
   MetaNetX MNXR84323

3. Hydrogen-Peroxide:Hydrogen-Peroxide Oxidoreductase Ec:1.11.1.6
   2 Hydrogen peroxide → 2 Water + O2  (cytoplasm)
   Genes: WP_000724186.1 or AYS42_RS04820 or WP_000247309.1 or AYS42_RS04860 or WP_000247309.1 or AYS42_RS04860 or WP_000724186.1 or AYS42_RS04820
   MetaNetX MNXR1045

Genes: AYS42_RS02680, AYS42_RS04575, AYS42_RS07100, WP_000724186.1, AYS42_RS04820, WP_000247309.1, AYS42_RS04860

Subsystem: ROS detoxification